Metabolism of xenobiotics by cytochrome P450 in Homo sapiens
Subsystem of Generic genome-scale metabolic model of Homo sapiens (saracardoso/Metabolic_Models), a genome-scale metabolic model of Homo sapiens. It holds 131 reactions and 103 genes.

reaction | equation | compartment | EC | gene rule | PMID
HMR_6992 | benzo[a]pyrene + H+ + NADPH + O2 => benzo[a]pyrene-9,10-oxide + H2O + NADP+ | cytosol | 1.14.14.1 | CYP3A43 or CYP3A5 or CYP2C18 or CYP1B1 or CYP2C9 or CYP2C8 or CYP1A1 or CYP3A4 or CYP3A7 or CYP2C19 or CYP3A7-CYP3A51P | -
HMR_6997 | benzo[a]pyrene-9,10-oxide => 9-hydroxybenzo[a]pyrene | cytosol | - | - | -
HMR_7000 | 9-hydroxybenzo[a]pyrene + H+ + NADPH + O2 => 9-hydroxybenzo[a]pyrene-4,5-oxide + H2O + NADP+ | cytosol | 1.14.14.1 | CYP3A43 or CYP3A5 or CYP2C18 or CYP1B1 or CYP2C9 or CYP2C8 or CYP1A1 or CYP3A4 or CYP3A7 or CYP2C19 or CYP3A7-CYP3A51P | -
HMR_6993 | benzo[a]pyrene + H+ + NADPH + O2 => benzo[a]pyrene-7,8-oxide + H2O + NADP+ | cytosol | 1.14.14.1 | CYP3A43 or CYP3A5 or CYP2C18 or CYP1B1 or CYP2C9 or CYP2C8 or CYP1A1 or CYP3A4 or CYP3A7 or CYP2C19 or CYP3A7-CYP3A51P | -
HMR_6996 | benzo[a]pyrene-7,8-oxide + H2O <=> benzo[a]pyrene-7,8-diol | cytosol | 3.3.2.9 | EPHX1 | -
HMR_6998 | benzo[a]pyrene-7,8-diol + GSH + H+ => 7,8-dihydro-7-hydroxy-8-S-glutathionyl-benzo[a]pyrene + H2O | cytosol | 2.5.1.18 | MGST1 or GSTO2 or GSTP1 or MGST2 or GSTT2 or GSTM1 or GSTM5 or GSTM3 or MGST3 or GSTO1 or GSTM4 or GSTA4 or GSTA3 or GSTA5 or GSTK1 or GSTM2 or GSTA1 or GSTA2 | -
HMR_6999 | benzo[a]pyrene-7,8-diol + H+ + NADPH + O2 => benzo[a]pyrene-7,8-dihydrodiol-9,10-oxide + H2O + NADP+ | cytosol | 1.14.14.1 | CYP3A43 or CYP3A5 or CYP2C18 or CYP1B1 or CYP2C9 or CYP2C8 or CYP1A1 or CYP3A4 or CYP3A7 or CYP2C19 or CYP3A7-CYP3A51P | -
HMR_6994 | benzo[a]pyrene + H+ + NADPH + O2 => benzo[a]pyrene-4,5-oxide + H2O + NADP+ | cytosol | 1.14.14.1 | CYP3A43 or CYP3A5 or CYP2C18 or CYP1B1 or CYP2C9 or CYP2C8 or CYP1A1 or CYP3A4 or CYP3A7 or CYP2C19 or CYP3A7-CYP3A51P | -
HMR_6995 | 4,5-dihydro-4-hydroxy-5-S-glutathionyl-benzo[a]pyrene <=> benzo[a]pyrene-4,5-oxide + GSH + H+ | cytosol | 2.5.1.18 | MGST1 or GSTO2 or GSTP1 or MGST2 or GSTT2 or GSTM1 or GSTM5 or GSTM3 or MGST3 or GSTO1 or GSTM4 or GSTA4 or GSTA3 or GSTA5 or GSTK1 or GSTM2 or GSTA1 or GSTA2 | -
HMR_7003 | (1R,2S)-naphthalene 1,2-oxide + GSH => (1R)-hydroxy-(2R)-glutathionyl-1,2-dihydronaphthalene + H+ | cytosol | 2.5.1.18 | MGST1 or GSTO2 or GSTP1 or MGST2 or GSTT2 or GSTM1 or GSTM5 or GSTM3 or MGST3 or GSTO1 or GSTM4 or GSTA4 or GSTA3 or GSTA5 or GSTK1 or GSTM2 or GSTA1 or GSTA2 | -
HMR_7013 | (1S,2R)-naphthalene 1,2-oxide + GSH => (1S)-hydroxy-(2S)-glutathionyl-1,2-dihydronaphthalene + H+ | cytosol | 2.5.1.18 | MGST1 or GSTO2 or GSTP1 or MGST2 or GSTT2 or GSTM1 or GSTM5 or GSTM3 or MGST3 or GSTO1 or GSTM4 or GSTA4 or GSTA3 or GSTA5 or GSTK1 or GSTM2 or GSTA1 or GSTA2 | -
HMR_7022 | aflatoxin B1-exo-8,9-epoxide + GSH + H+ => aflatoxin B1-exo-8,9-epoxide-GSH | cytosol | 2.5.1.18 | MGST1 or GSTO2 or GSTP1 or MGST2 or GSTT2 or GSTM1 or GSTM5 or GSTM3 or MGST3 or GSTO1 or GSTM4 or GSTA4 or GSTA3 or GSTA5 or GSTK1 or GSTM2 or GSTA1 or GSTA2 | -
HMR_7029 | GSH + trichloroethene => hydrochloride + S-(1,2-dichlorovinyl)glutathione | cytosol | 2.5.1.18 | MGST1 or GSTO2 or GSTP1 or MGST2 or GSTT2 or GSTM1 or GSTM5 or GSTM3 or MGST3 or GSTO1 or GSTM4 or GSTA4 or GSTA3 or GSTA5 or GSTK1 or GSTM2 or GSTA1 or GSTA2 | -
HMR_7041 | bromobenzene-3,4-oxide + GSH + H+ => 3,4-dihydro-3-hydroxy-4-S-glutathionyl bromobenzene | cytosol | 2.5.1.18 | MGST1 or GSTO2 or GSTP1 or MGST2 or GSTT2 or GSTM1 or GSTM5 or GSTM3 or MGST3 or GSTO1 or GSTM4 or GSTA4 or GSTA3 or GSTA5 or GSTK1 or GSTM2 or GSTA1 or GSTA2 | -
HMR_7050 | bromobenzene-2,3-oxide + GSH + H+ => 2,3-dihydro-2-S-glutathionyl-3-hydroxy bromobenzene | cytosol | 2.5.1.18 | MGST1 or GSTO2 or GSTP1 or MGST2 or GSTT2 or GSTM1 or GSTM5 or GSTM3 or MGST3 or GSTO1 or GSTM4 or GSTA4 or GSTA3 or GSTA5 or GSTK1 or GSTM2 or GSTA1 or GSTA2 | -
HMR_7079 | 1-nitronaphthalene-5,6-oxide + GSH + H+ => 1-nitro-5-hydroxy-6-glutathionyl-5,6-dihydronaphthalene | cytosol | 2.5.1.18 | MGST1 or GSTO2 or GSTP1 or MGST2 or GSTT2 or GSTM1 or GSTM5 or GSTM3 or MGST3 or GSTO1 or GSTM4 or GSTA4 or GSTA3 or GSTA5 or GSTK1 or GSTM2 or GSTA1 or GSTA2 | -
HMR_7080 | 1-nitronaphthalene-5,6-oxide + GSH + H+ => 1-nitro-5-glutathionyl-6-hydroxy-5,6-dihydronaphthalene | cytosol | 2.5.1.18 | MGST1 or GSTO2 or GSTP1 or MGST2 or GSTT2 or GSTM1 or GSTM5 or GSTM3 or MGST3 or GSTO1 or GSTM4 or GSTA4 or GSTA3 or GSTA5 or GSTK1 or GSTM2 or GSTA1 or GSTA2 | -
HMR_7083 | 1-nitronaphthalene-7,8-oxide + GSH + H+ => 1-nitro-7-hydroxy-8-glutathionyl-7,8-dihydronaphthalene | cytosol | 2.5.1.18 | MGST1 or GSTO2 or GSTP1 or MGST2 or GSTT2 or GSTM1 or GSTM5 or GSTM3 or MGST3 or GSTO1 or GSTM4 or GSTA4 or GSTA3 or GSTA5 or GSTK1 or GSTM2 or GSTA1 or GSTA2 | -
HMR_7084 | 1-nitronaphthalene-7,8-oxide + GSH + H+ => 1-nitro-7-glutathionyl-8-hydroxy-7,8-dihydronaphthalene | cytosol | 2.5.1.18 | MGST1 or GSTO2 or GSTP1 or MGST2 or GSTT2 or GSTM1 or GSTM5 or GSTM3 or MGST3 or GSTO1 or GSTM4 or GSTA4 or GSTA3 or GSTA5 or GSTK1 or GSTM2 or GSTA1 or GSTA2 | -
HMR_7089 | 2,2-dichloroacetaldehyde + GSH + H+ => S-(2,2-dichloro-1-hydroxy)ethyl glutathione | cytosol | 2.5.1.18 | MGST1 or GSTO2 or GSTP1 or MGST2 or GSTT2 or GSTM1 or GSTM5 or GSTM3 or MGST3 or GSTO1 or GSTM4 or GSTA4 or GSTA3 or GSTA5 or GSTK1 or GSTM2 or GSTA1 or GSTA2 | -
HMR_7092 | 1,1-dichloroethylene epoxide + GSH => 2-(S-glutathionyl)acetyl chloride + hydrochloride | cytosol | 2.5.1.18 | MGST1 or GSTO2 or GSTP1 or MGST2 or GSTT2 or GSTM1 or GSTM5 or GSTM3 or MGST3 or GSTO1 or GSTM4 or GSTA4 or GSTA3 or GSTA5 or GSTK1 or GSTM2 or GSTA1 or GSTA2 | -
HMR_7093 | 2-(S-glutathionyl)acetyl chloride + GSH => 2-(S-glutathionyl)acetyl glutathione + hydrochloride | cytosol | 2.5.1.18 | MGST1 or GSTO2 or GSTP1 or MGST2 or GSTT2 or GSTM1 or GSTM5 or GSTM3 or MGST3 or GSTO1 or GSTM4 or GSTA4 or GSTA3 or GSTA5 or GSTK1 or GSTM2 or GSTA1 or GSTA2 | -
HMR_7095 | 2-(S-glutathionyl)acetyl glutathione + H2O => 2-S-glutathionyl acetate + GSH | cytosol | - | - | -
HMR_7097 | chloroacetyl chloride + GSH => hydrochloride + S-(2-chloroacetyl)glutathione | cytosol | 2.5.1.18 | MGST1 or GSTO2 or GSTP1 or MGST2 or GSTT2 or GSTM1 or GSTM5 or GSTM3 or MGST3 or GSTO1 or GSTM4 or GSTA4 or GSTA3 or GSTA5 or GSTK1 or GSTM2 or GSTA1 or GSTA2 | -
HMR_7100 | 2-bromoacetaldehyde + GSH => 2 H+ + hydrobromic acid + S-(formylmethyl)glutathione | cytosol | 2.5.1.18 | MGST1 or GSTO2 or GSTP1 or MGST2 or GSTT2 or GSTM1 or GSTM5 or GSTM3 or MGST3 or GSTO1 or GSTM4 or GSTA4 or GSTA3 or GSTA5 or GSTK1 or GSTM2 or GSTA1 or GSTA2 | -
HMR_7106 | 3 H+ + S-(formylmethyl)glutathione => S-(2-hydroxyethyl)glutathione | cytosol | - | - | -
HMR_7103 | 1,2-dibromoethane + GSH => glutathione episulfonium ion + 2 H+ + 2 hydrobromic acid | cytosol | - | MGST1 or GSTO2 or GSTP1 or MGST2 or GSTT2 or GSTT2B or GSTM1 or GSTM5 or GSTM3 or MGST3 or GSTO1 or GSTM4 or GSTA4 or GSTA3 or GSTA5 or GSTK1 or GSTM2 or GSTA1 or GSTA2 | -
HMR_7104 | glutathione episulfonium ion + H2O => S-(2-hydroxyethyl)glutathione | cytosol | - | - | -
HMR_7094 | 2-(S-glutathionyl)acetyl chloride + H2O => 2-S-glutathionyl acetate + chloride + H+ | cytosol | - | - | -
HMR_6535 | H2O + hypochlorite <=> chloride + H+ + H2O2 | cytosol | 1.11.1.7 | PRDX6 or EPX or PXDN or PXDNL or LPO | 10753880
HMR_7001 | H+ + NADPH + naphthalene + O2 => (1R,2S)-naphthalene 1,2-oxide + H2O + NADP+ | cytosol | 1.14.14.1 | CYP3A43 or CYP3A5 or CYP2C18 or CYP1B1 or CYP2C9 or CYP2C8 or CYP1A1 or CYP3A4 or CYP3A7 or CYP2C19 or CYP3A7-CYP3A51P | -
HMR_7004 | (1R,2S)-naphthalene 1,2-oxide + H2O => 1,2-dihydronaphthalene-1,2-diol | cytosol | 3.3.2.9 | EPHX1 | -
HMR_7005 | 1,2-dihydronaphthalene-1,2-diol + NADP+ => H+ + NADPH + naphthalene-1,2-diol | cytosol | 1.3.1.20 | DHDH or AKR1C2 or AKR1C1 or AKR1C3 or AKR1C4 | -
HMR_7006 | naphthalene-1,2-diol => 1,2-naphthoquinone + 2 H+ | cytosol | - | - | -
HMR_7007 | 1,2-dihydronaphthalene-1,2-diol + H+ + NADPH + O2 => 1,2-dihydroxy-3,4-epoxy-1,2,3,4-tetrahydronaphthalene + H2O + NADP+ | cytosol | - | - | -
HMR_7008 | (1R,2S)-naphthalene 1,2-oxide => 1-naphthol | cytosol | - | - | -
HMR_7009 | 1-naphthol + H+ + NADPH + O2 => 1,4-dihydroxynaphthalene + H2O + NADP+ | cytosol | - | - | -
HMR_7010 | 1,4-dihydroxynaphthalene => 1,4-naphthoquinone + 2 H+ | cytosol | - | - | -
HMR_7011 | (1R,2S)-naphthalene 1,2-oxide => 2-naphthol | cytosol | - | - | -
HMR_7012 | 2-naphthol + H+ + NADPH + O2 => H2O + NADP+ + naphthalene-1,2-diol | cytosol | - | - | -
HMR_7002 | H+ + NADPH + naphthalene + O2 => (1S,2R)-naphthalene 1,2-oxide + H2O + NADP+ | cytosol | 1.14.14.1 | CYP3A43 or CYP3A5 or CYP2C18 or CYP1B1 or CYP2C9 or CYP2C8 or CYP1A1 or CYP3A4 or CYP3A7 or CYP2C19 or CYP3A7-CYP3A51P | -
HMR_7014 | (1S,2R)-naphthalene 1,2-oxide + H2O => 1,2-dihydronaphthalene-1,2-diol | cytosol | 3.3.2.9 | EPHX1 | -
HMR_7015 | (1S,2R)-naphthalene 1,2-oxide => 1-naphthol | cytosol | - | - | -
HMR_7016 | (1S,2R)-naphthalene 1,2-oxide => 2-naphthol | cytosol | - | - | -
HMR_7017 | aflatoxin B1 + H+ + NADPH + O2 => aflatoxin Q1 + H2O + NADP+ | cytosol | 1.14.14.1 | CYP3A43 or CYP3A5 or CYP2C18 or CYP1B1 or CYP2C9 or CYP2C8 or CYP1A1 or CYP3A4 or CYP3A7 or CYP2C19 | -
HMR_7018 | aflatoxin B1 + H+ + NADPH + O2 => aflatoxin M1 + H2O + NADP+ | cytosol | 1.14.14.1 | CYP1A2 | -
HMR_7019 | aflatoxin M1 + H+ + NADPH + O2 <=> aflatoxin M1-8,9-epoxide + H2O + NADP+ | cytosol | 1.14.14.1 | CYP3A43 or CYP3A5 or CYP2C18 or CYP1B1 or CYP2C9 or CYP2C8 or CYP1A1 or CYP3A4 or CYP3A7 or CYP2C19 | -
HMR_7020 | aflatoxin B1 + H+ + NADPH + O2 => aflatoxin B1-endo-8,9-epoxide + H2O + NADP+ | cytosol | 1.14.14.1 | CYP1A2 | -
HMR_7021 | aflatoxin B1 + H+ + NADPH + O2 => aflatoxin B1-exo-8,9-epoxide + H2O + NADP+ | cytosol | 1.14.14.1 | CYP3A43 or CYP3A5 or CYP2C18 or CYP1B1 or CYP2C9 or CYP2C8 or CYP1A1 or CYP3A4 or CYP3A7 or CYP2C19 or CYP3A7-CYP3A51P | -
HMR_7023 | aflatoxin B1-exo-8,9-epoxide + H2O => aflatoxin B1 diol | cytosol | 3.3.2.9 | EPHX1 | -
HMR_7024 | aflatoxin B1 diol => aflatoxin B1 dialdehyde + H+ | cytosol | - | - | -
HMR_7025 | aflatoxin B1 dialdehyde + 2 H+ => 1,2,3,4-tetrahydro-alpha,7-dihydroxy-beta-(hydroxymethyl)-9-methoxy-3,4-dioxocyclopenta[c][1]benzopyran-6-propanal | cytosol | 1.1.1.11 | AKR7A2 or AKR7A3 | -
HMR_7026 | 1,2,3,4-tetrahydro-alpha,7-dihydroxy-beta-(hydroxymethyl)-9-methoxy-3,4-dioxocyclopenta[c][1]benzopyran-6-propanal + 3 H+ => 6-[2,3-dihydroxy-1-(hydroxymethyl)propyl]-1,2-dihydro-7-hydroxy-9-methoxy-cyclopenta[c][1]benzopyran-3,4-dione | cytosol | 1.1.1.11 | AKR7A2 or AKR7A3 | -
HMR_7027 | aflatoxin B1 dialdehyde + 2 H+ => alpha-(1,2-dihydroxyethyl)-1,2,3,4-tetrahydro-7-hydroxy-9-methoxy-3,4-dioxocyclopenta[c][1]benzopyran-6-acetaldehyde | cytosol | 1.1.1.11 | AKR7A2 or AKR7A3 | -
HMR_7028 | alpha-(1,2-dihydroxyethyl)-1,2,3,4-tetrahydro-7-hydroxy-9-methoxy-3,4-dioxocyclopenta[c][1]benzopyran-6-acetaldehyde + 3 H+ => 6-[2,3-dihydroxy-1-(hydroxymethyl)propyl]-1,2-dihydro-7-hydroxy-9-methoxy-cyclopenta[c][1]benzopyran-3,4-dione | cytosol | 1.1.1.11 | AKR7A2 or AKR7A3 | -
HMR_7030 | H+ + NADPH + O2 + trichloroethene => H2O + NADP+ + TAG epoxide | cytosol | 1.14.14.1 | CYP3A43 or CYP3A5 or CYP2C18 or CYP1B1 or CYP2C9 or CYP2C8 or CYP1A1 or CYP3A4 or CYP3A7 or CYP2C19 or CYP3A7-CYP3A51P | -
HMR_7031 | TAG epoxide => dichloroacetyl chloride | cytosol | - | - | -
HMR_7032 | dichloroacetyl chloride + 2 NADPH + O2 => chloride + dichloroacetate + H2O + 2 NADP+ | cytosol | - | - | -
HMR_7033 | H+ + NADPH + O2 + trichloroethene => chloral + H2O + NADP+ | cytosol | 1.14.14.1 | CYP3A43 or CYP3A5 or CYP2C18 or CYP1B1 or CYP2C9 or CYP2C8 or CYP1A1 or CYP3A4 or CYP3A7 or CYP2C19 or CYP3A7-CYP3A51P | -
HMR_7034 | chloral + H2O => chloral hydrate | cytosol | - | - | -
HMR_7035 | chloral hydrate + NAD+ => 2 H+ + NADH + trichloroacetate | cytosol | 1.2.1.5 | ALDH3B1 or ALDH3A1 or ALDH3B2 or ALDH1A3 | -
HMR_7037 | NADPH + trichloroacetate => chloride + dichloroacetate + NADP+ | cytosol | - | - | -
HMR_7038 | chloral hydrate + H+ + NADH => H2O + NAD+ + trichloroethanol | cytosol | 1.1.1.1 | ADHFE1 or ADH6 or ADH1A or ADH7 or ADH1B or ADH5 or ADH4 or ADH1C | -
HMR_7036 | H+ + 2 NADPH + 2 O2 + trichloroethanol => 3 H2O + 2 NADP+ + trichloroacetate | cytosol | 1.14.14.1 | CYP3A43 or CYP3A5 or CYP2C18 or CYP1B1 or CYP2C9 or CYP2C8 or CYP1A1 or CYP3A4 or CYP3A7 or CYP2C19 or CYP3A7-CYP3A51P | -
HMR_7039 | trichloroethanol + UDP-glucuronate => H+ + trichloroethanol glucuronide + UDP | cytosol | 2.4.1.17 | UGT2B10 or UGT2A3 or UGT2B28 or UGT3A1 or UGT2B4 or UGT1A6 or UGT3A2 or UGT2B7 or UGT2A1 or UGT2B15 or UGT2B17 or UGT2B11 or UGT1A5 or UGT1A9 or UGT1A1 or UGT1A8 or UGT1A10 or UGT1A3 or UGT1A7 or UGT1A4 | -
HMR_7040 | bromobenzene + H+ + NADPH + O2 => bromobenzene-3,4-oxide + H2O + NADP+ | cytosol | 1.14.14.1 | CYP3A43 or CYP3A5 or CYP2C18 or CYP1B1 or CYP2C9 or CYP2C8 or CYP1A1 or CYP3A4 or CYP3A7 or CYP2C19 or CYP3A7-CYP3A51P | -
HMR_7042 | bromobenzene-3,4-oxide + H2O => bromobenzene-3,4-dihydrodiol | cytosol | 3.3.2.9 | EPHX1 | -
HMR_7047 | bromobenzene-3,4-dihydrodiol => 4-bromocatechol + 2 H+ | cytosol | - | - | -
HMR_7046 | 4-bromocatechol => 4-bromo-3,5-cyclohexadiene-1,2-dione + 2 H+ | cytosol | - | - | -
HMR_7043 | bromobenzene-3,4-oxide => 4-bromophenol | cytosol | - | - | -
HMR_7044 | 4-bromophenol + H+ + NADPH + O2 => 4-bromophenol-2,3-epoxide + H2O + NADP+ | cytosol | 1.14.14.1 | CYP2E1 | -
HMR_7045 | 4-bromophenol-2,3-epoxide => 4-bromocatechol | cytosol | - | - | -
HMR_7048 | bromobenzene + H+ + NADPH + O2 <=> bromobenzene-2,3-oxide + H2O + NADP+ | cytosol | 1.14.14.1 | CYP3A43 or CYP3A5 or CYP2C18 or CYP1B1 or CYP2C9 or CYP2C8 or CYP1A1 or CYP3A4 or CYP3A7 or CYP2C19 or CYP3A7-CYP3A51P | -
HMR_7049 | 2-bromophenol <=> bromobenzene-2,3-oxide | cytosol | - | - | -
HMR_7051 | bromobenzene-2,3-oxide + H2O => bromobenzene-2,3-dihydrodiol | cytosol | 3.3.2.9 | EPHX1 | -
HMR_7052 | 7,12-dimethylbenz[a]anthracene + H+ + NADPH + O2 => 1a,11b-dihydro-4,9-dimethylbenz[a]anthra[3,4-b]oxirene + H2O + NADP+ | cytosol | 1.14.14.1 | CYP1B1 | -
HMR_7055 | 1a,11b-dihydro-4,9-dimethylbenz[a]anthra[3,4-b]oxirene + H2O => trans-3,4-dihydro-3,4-dihydroxy-7,12-dimethylbenz[a]anthracene | cytosol | 3.3.2.9 | EPHX1 | -
HMR_7056 | H+ + NADPH + O2 + trans-3,4-dihydro-3,4-dihydroxy-7,12-dimethylbenz[a]anthracene => (1aalpha,2beta,3alpha,11calpha)-1a,2,3,11c-tetrahydro-6,11-dimethylbenzo[6,7]phenanthro[3,4-b]oxirene-2,3-diol + H2O + NADP+ | cytosol | 1.14.14.1 | CYP3A43 or CYP3A5 or CYP2C18 or CYP1B1 or CYP2C9 or CYP2C8 or CYP1A1 or CYP3A4 or CYP3A7 or CYP2C19 or CYP3A7-CYP3A51P | -
HMR_7053 | 7,12-dimethylbenz[a]anthracene + H+ + NADPH + O2 => 7-hydroxymethyl-12-methylbenz[a]anthracene + H2O + NADP+ | cytosol | 1.14.14.1 | CYP3A43 or CYP3A5 or CYP2C18 or CYP1B1 or CYP2C9 or CYP2C8 or CYP1A1 or CYP3A4 or CYP3A7 or CYP2C19 | -
HMR_7057 | 7-hydroxymethyl-12-methylbenz[a]anthracene + PAPS => 7-hydroxymethyl-12-methylbenz[a]anthracene sulfate + PAP | cytosol | 2.8.2.14 | SULT2A1 | -
HMR_7054 | 7,12-dimethylbenz[a]anthracene + H+ + NADPH + O2 => 7,12-dimethylbenz[a]anthracene 5,6-oxide + H2O + NADP+ | cytosol | 1.14.14.1 | CYP3A43 or CYP3A5 or CYP2C18 or CYP1B1 or CYP2C9 or CYP2C8 or CYP1A1 or CYP3A4 or CYP3A7 or CYP2C19 or CYP3A7-CYP3A51P | -
HMR_7058 | 7,12-dimethylbenz[a]anthracene 5,6-oxide + H2O => trans-5,6-dihydro-5,6-dihydroxy-7,12-dimethylbenz[a]anthracene | cytosol | 3.3.2.9 | EPHX1 | -
HMR_7059 | 4-(n-nitrosomethylamino)-1-(3-pyridyl)-1-butanone + H+ + NADPH => 4-(methylnitrosamino)-1-(3-pyridyl)-1-butanol + NADP+ | cytosol | 1.1.1.146, 1.1.1.184, 1.3.1.20 | DHDH or HSD11B1 or AKR1C2 or CBR1 or CBR3 or AKR1C1 or AKR1C3 or AKR1C4 | -
HMR_7063 | 4-(methylnitrosamino)-1-(3-pyridyl)-1-butanol + H+ + NADPH + O2 => 1-(methylnitrosoamino)-4-(3-pyridinyl)-1,4-butanediol + H2O + NADP+ | cytosol | - | CYP2A13 | -
HMR_7073 | 1-(methylnitrosoamino)-4-(3-pyridinyl)-1,4-butanediol => 5-(3-pyridyl)-2-hydroxytetrahydrofuran + N-nitrosomethanamine | cytosol | - | - | -
HMR_7074 | 5-(3-pyridyl)-2-hydroxytetrahydrofuran + NADPH + O2 => gamma-hydroxy-3-pyridinebutanoate + H2O + NADP+ | cytosol | - | - | -
HMR_7064 | 4-(methylnitrosamino)-1-(3-pyridyl)-1-butanol + H+ + NADPH + O2 => alpha-[3-[(hydroxymethyl)nitrosoamino]propyl]-3-pyridinemethanol + H2O + NADP+ | cytosol | - | CYP2A13 | -
HMR_7077 | alpha-[3-[(hydroxymethyl)nitrosoamino]propyl]-3-pyridinemethanol => alpha-[3-(nitrosoamino)propyl]-3-pyridinemethanol + formaldehyde | cytosol | - | - | -
HMR_7075 | alpha-[3-(nitrosoamino)propyl]-3-pyridinemethanol => 1-(3-pyridinyl)-1,4-butanediol + nitrogen | cytosol | - | - | -
HMR_7076 | 1-(3-pyridinyl)-1,4-butanediol + NADPH + O2 => gamma-hydroxy-3-pyridinebutanoate + 2 H+ + H2O + NADP+ | cytosol | - | - | -
HMR_7065 | 4-(methylnitrosamino)-1-(3-pyridyl)-1-butanol + UDP-glucuronate => 4-(methylnitrosamino)-1-(3-pyridyl)-1-butanol glucuronide + UDP | cytosol | 2.4.1.17 | UGT2B10 or UGT2A3 or UGT2B28 or UGT3A1 or UGT2B4 or UGT1A6 or UGT3A2 or UGT2B7 or UGT2A1 or UGT2B15 or UGT2B17 or UGT2B11 or UGT1A5 or UGT1A9 or UGT1A1 or UGT1A8 or UGT1A10 or UGT1A3 or UGT1A7 or UGT1A4 | -
HMR_7066 | 4-(methylnitrosamino)-1-(3-pyridyl)-1-butanol + UDP-glucuronate => NNAL-N-glucuronide + UDP | cytosol | 2.4.1.17 | UGT2B10 or UGT2A3 or UGT2B28 or UGT3A1 or UGT2B4 or UGT1A6 or UGT3A2 or UGT2B7 or UGT2A1 or UGT2B15 or UGT2B17 or UGT2B11 or UGT1A5 or UGT1A9 or UGT1A1 or UGT1A8 or UGT1A10 or UGT1A3 or UGT1A7 or UGT1A4 | -
HMR_7067 | 4-(methylnitrosamino)-1-(3-pyridyl)-1-butanol + H+ + NADPH + O2 => 4-(methylnitrosamino)-1-(3-pyridyl-N-oxide)-1-butanol + H2O + NADP+ | cytosol | - | - | -
HMR_7060 | 4-(n-nitrosomethylamino)-1-(3-pyridyl)-1-butanone + H+ + NADPH + O2 => 4-[(hydroxymethyl)nitrosoamino]-1-(3-pyridinyl)-1-butanone + H2O + NADP+ | cytosol | 1.14.14.1 | CYP3A43 or CYP3A5 or CYP2C18 or CYP1B1 or CYP2C9 or CYP2C8 or CYP1A1 or CYP3A4 or CYP3A7 or CYP2C19 or CYP3A7-CYP3A51P | -
HMR_7068 | 4-[(hydroxymethyl)nitrosoamino]-1-(3-pyridinyl)-1-butanone => 4-(nitrosoamino)-1-(3-pyridinyl)-1-butanone + formaldehyde | cytosol | - | - | -
HMR_7069 | 4-(nitrosoamino)-1-(3-pyridinyl)-1-butanone => 4-hydroxy-1-(3-pyridinyl)-1-butanone + nitrogen | cytosol | - | - | -
HMR_7070 | 4-hydroxy-1-(3-pyridinyl)-1-butanone + NADPH + O2 => 3-succinoylpyridine + H+ + H2O + NADP+ | cytosol | - | - | -
HMR_7061 | 4-(n-nitrosomethylamino)-1-(3-pyridyl)-1-butanone + H+ + NADPH + O2 => 4-hydroxy-4-(methylnitrosoamino)-1-(3-pyridinyl)-1-butanone + H2O + NADP+ | cytosol | 1.14.14.1 | CYP2D6 or CYP2E1 or CYP2A13 or CYP2A7 or CYP2A6 | -
HMR_7071 | 4-hydroxy-4-(methylnitrosoamino)-1-(3-pyridinyl)-1-butanone => 4-oxo-1-(3-pyridyl)-1-butanone + N-nitrosomethanamine | cytosol | - | - | -
HMR_7072 | 4-oxo-1-(3-pyridyl)-1-butanone + H+ + NADPH + O2 => 3-succinoylpyridine + H2O + NADP+ | cytosol | - | - | -
HMR_7062 | 4-(n-nitrosomethylamino)-1-(3-pyridyl)-1-butanone + H+ + NADPH + O2 => 4-(methylnitrosamino)-1-(1-oxido-3-pyridinyl)-1-butanone + H2O + NADP+ | cytosol | - | - | -
HMR_7078 | 1-nitronaphthalene + 2 H+ + NADPH + O2 => 1-nitronaphthalene-5,6-oxide + H2O + NADP+ | cytosol | 1.14.14.1 | CYP3A43 or CYP3A5 or CYP2C18 or CYP1B1 or CYP2C9 or CYP2C8 or CYP1A1 or CYP3A4 or CYP3A7 or CYP2C19 or CYP3A7-CYP3A51P | -
HMR_7081 | 1-nitronaphthalene-5,6-oxide + H2O => 1-nitro-5,6-dihydroxy-dihydronaphthalene | cytosol | 3.3.2.9 | EPHX1 | -
HMR_7082 | 1-nitronaphthalene + 2 H+ + NADPH + O2 => 1-nitronaphthalene-7,8-oxide + H2O + NADP+ | cytosol | 1.14.14.1 | CYP3A43 or CYP3A5 or CYP2C18 or CYP1B1 or CYP2C9 or CYP2C8 or CYP1A1 or CYP3A4 or CYP3A7 or CYP2C19 or CYP3A7-CYP3A51P | -
HMR_7085 | 1-nitronaphthalene + 3 H+ => 1-nitrosonaphthalene + H2O | cytosol | - | - | -
HMR_7086 | 1-nitrosonaphthalene + 2 H+ => N-hydroxy-1-aminonaphthalene | cytosol | - | - | -
HMR_7087 | 2 H+ + N-hydroxy-1-aminonaphthalene => 1-naphthylamine + H2O | cytosol | - | - | -
HMR_7088 | 1,1-dichloroethylene + H+ + NADPH + O2 => 2,2-dichloroacetaldehyde + H2O + NADP+ | cytosol | 1.14.14.1 | CYP3A43 or CYP3A5 or CYP2C18 or CYP1B1 or CYP2C9 or CYP2C8 or CYP1A1 or CYP3A4 or CYP3A7 or CYP2C19 or CYP3A7-CYP3A51P | -
HMR_7090 | 2,2-dichloroacetaldehyde + H2O => 2,2-dichloro-1,1-ethanediol | cytosol | - | - | -
HMR_7091 | 1,1-dichloroethylene + H+ + NADPH + O2 => 1,1-dichloroethylene epoxide + H2O + NADP+ | cytosol | 1.14.14.1 | CYP3A43 or CYP3A5 or CYP2C18 or CYP1B1 or CYP2C9 or CYP2C8 or CYP1A1 or CYP3A4 or CYP3A7 or CYP2C19 or CYP3A7-CYP3A51P | -
HMR_7096 | 1,1-dichloroethylene + H+ + NADPH + O2 => chloroacetyl chloride + H2O + NADP+ | cytosol | 1.14.14.1 | CYP3A43 or CYP3A5 or CYP2C18 or CYP1B1 or CYP2C9 or CYP2C8 or CYP1A1 or CYP3A4 or CYP3A7 or CYP2C19 or CYP3A7-CYP3A51P | -
HMR_7098 | chloroacetyl chloride + H2O => chloride + chloroacetic acid + 2 H+ | cytosol | - | - | -
HMR_7099 | 1,2-dibromoethane + NADPH + O2 => 2-bromoacetaldehyde + H2O + hydrobromic acid + NADP+ | cytosol | 1.14.14.1 | CYP2E1 | -
HMR_7688 | PAPS + PNP => 4-nitrophenyl-sulfate + H+ + PAP | cytosol | 2.8.2.1 | SULT1A1 or SULT1A2 or SULT1A4 or SULT1A3 | -
HMR_8032 | debrisoquin + H+ + NADPH + O2 => 4-hydroxy-debrisoquine + H2O + NADP+ | cytosol | 1.14.13.- | CYP2C9 or CYP2C19 | -
HMR_8034 | H+ + NADPH + O2 + PNP => 4-nitrocatechol + H2O + NADP+ | cytosol | 1.14.13.- | CYP2E1 | -
HMR_8036 | H+ + lauric acid + NADPH + O2 => 12-hydroxydodecanoic acid + H2O + NADP+ | cytosol | 1.14.15.3 | CYP4A22 or CYP4A11 | -
HMR_8037 | H+ + myristic acid + NADPH + O2 => 14-hydroxytetradecanoic acid + H2O + NADP+ | cytosol | 1.14.15.3 | CYP4A22 or CYP4A11 | -
HMR_8038 | H+ + NADPH + O2 + palmitate => 16-hydroxyhexadecanoic acid + H2O + NADP+ | cytosol | 1.14.15.3 | CYP4A22 or CYP4A11 | -
HMR_8040 | coumarin + H+ + NADPH + O2 => H2O + NADP+ + umbelliferone | cytosol | 1.14.14.1 | CYP2A13 or CYP2A7 or CYP2A6 | -
HMR_8043 | antipyrine + H+ + NADPH + 0.5 O2 => edaravone + methanol + NADP+ | cytosol | 1.14.14.1 | CYP2C18 | -
HMR_8046 | H+ + NADPH + O2 + omeprazole => 5-hydroxy-omeprazole + H2O + NADP+ | cytosol | 1.14.13.- | CYP2C19 | -
HMR_8049 | H+ + NADPH + O2 + paclitaxel => 6-hydroxypaclitaxel + H2O + NADP+ | cytosol | 1.14.14.1 | CYP2C8 | -
HMR_8052 | H+ + NADPH + O2 + tolbutamide => 4-hydroxy-tolbutamide + H2O + NADP+ | cytosol | 1.14.13.- | CYP2C9 | -
HMR_8055 | H+ + NADPH + nifedipine + O2 => H2O + hydroxy-nifedipine + NADP+ | cytosol | 1.14.13.32 | CYP3A4 | -
HMR_8059 | ebastine + H+ + NADPH + O2 => H2O + hydroxylated-ebastine + NADP+ | endoplasmic reticulum | 1.14.14.1 | CYP4F12 | -
HMR_8596 | H+ + limonene + NADPH + O2 => (-)-trans-carveol + H2O + NADP+ | cytosol | 1.14.13.80 | CYP2C9 or CYP2C19 | -
HMR_8598 | H+ + limonene + NADPH + O2 => H2O + NADP+ + perillyl alcohol | cytosol | - | CYP2C9 or CYP2C19 | -
HMR_8601 | (+)-alpha-pinene + H+ + NADPH + O2 => alpha-pinene-oxide + H2O + NADP+ | cytosol | - | CYP2C9 or CYP2C19 | -
HMR_6536 | H+ + hypochlorite + nitrite <=> H2O + nitryl-chloride | cytosol | 1.11.1.7 | PRDX6 or EPX or PXDN or PXDNL or LPO | 9450756
HMR_9569 | 4-nitrophenyl-phosphate + H2O => Pi + PNP | extracellular | 3.1.3.1, 3.1.3.2, 3.1.3.41 | ALDH3B1 or ACP3 or ACP5 or ACP2 or ACP4 or ACP1 or PXYLP1 or ALPL or ACP6 or ALPP or ALPG or ALPI or ALDH1A3 | 11797369, 1730777, 388794

Genes: CYP3A43, CYP3A5, CYP2C18, CYP1B1, CYP2C9, CYP2C8, CYP1A1, CYP3A4, CYP3A7, CYP2C19, CYP3A7-CYP3A51P, MGST1, GSTO2, GSTP1, MGST2, GSTT2, GSTM1, GSTM5, GSTM3, MGST3, GSTO1, GSTM4, GSTA4, GSTA3, GSTA5, GSTK1, GSTM2, GSTA1, GSTA2, EPHX1, DHDH, AKR1C2, AKR1C1, AKR1C3, AKR1C4, CYP1A2, AKR7A2, AKR7A3, ALDH3B1, ALDH3A1, ALDH3B2, ALDH1A3, ADHFE1, ADH6, ADH1A, ADH7, ADH1B, ADH5, ADH4, ADH1C, UGT2B10, UGT2A3, UGT2B28, UGT3A1, UGT2B4, UGT1A6, UGT3A2, UGT2B7, UGT2A1, UGT2B15, UGT2B17, UGT2B11, UGT1A5, UGT1A9, UGT1A1, UGT1A8, UGT1A10, UGT1A3, UGT1A7, UGT1A4, CYP2E1, SULT2A1, HSD11B1, CBR1, CBR3, CYP2D6, CYP2A13, CYP2A7, CYP2A6, GSTT2B, SULT1A1, SULT1A2, SULT1A4, SULT1A3, CYP4A22, CYP4A11, CYP4F12, PRDX6, EPX, PXDN, PXDNL, LPO, ACP3, ACP5, ACP2, ACP4, ACP1, PXYLP1, ALPL, ACP6, ALPP, ALPG, ALPI